Cardiolipin Biosynthesis CL(13:0/22:0/a-25:0/a-25:0) (SMP0195970)

Organism: Homo sapiens
Category: Metabolite Pathway / Metabolic

Summary:
Cardiolipin (CL) is an important component of the inner mitochondrial membrane where it constitutes about 20% of the total lipid composition. It is essential for the optimal function of numerous enzymes that are involved in mitochondrial energy metabolism (Wikipedia). Cardiolipin biosynthesis occurs mainly in the mitochondria, but there also exists an alternative synthesis route for CDP-diacylglycerol that takes place in the endoplasmic reticulum. This second route may supplement this pathway. All membrane-localized enzymes are coloured dark green in the image. First, dihydroxyacetone phosphate (or glycerone phosphate) from glycolysis is used by the cytosolic enzyme glycerol-3-phosphate dehydrogenase [NAD(+)] to synthesize sn-glycerol 3-phosphate. Second, the mitochondrial outer membrane enzyme glycerol-3-phosphate acyltransferase esterifies an acyl-group to the sn-1 position of sn-glycerol 3-phosphate to form 1-acyl-sn-glycerol 3-phosphate (lysophosphatidic acid or LPA). Third, the enzyme 1-acyl-sn-glycerol-3-phosphate acyltransferase converts LPA into phosphatidic acid (PA or 1,2-diacyl-sn-glycerol 3-phosphate) by esterifying an acyl-group to the sn-2 position of the glycerol backbone. PA is then transferred to the inner mitochondrial membrane to continue cardiolipin synthesis. Fourth, magnesium-dependent phosphatidate cytidylyltransferase catalyzes the conversion of PA into CDP-diacylglycerol. Fifth, CDP-diacylglycerol--glycerol-3-phosphate 3-phosphatidyltransferase synthesizes phosphatidylglycerophosphate (PGP). Sixth, phosphatidylglycerophosphatase and protein-tyrosine phosphatase dephosphorylates PGP to form phosphatidylglycerol (PG). Last, cardiolipin synthase catalyzes the synthesis of cardiolipin by transferring a phosphatidyl group from a second CDP-diacylglycerol to PG. It requires a divalent metal cation cofactor.

Proteins:
Glycerol-3-phosphate dehydrogenase [NAD(+)], cytoplasmic (GPD1, P21695); 1-Acyl-sn-glycerol-3-phosphate acyltransferase epsilon (AGPAT5, Q9NUQ2); Phosphatidate cytidylyltransferase 2 (CDS2, O95674); CDP-diacylglycerol--glycerol-3-phosphate 3-phosphatidyltransferase, mitochondrial (PGS1, Q32NB8); Phosphatidylglycerophosphatase and protein-tyrosine phosphatase 1 (PTPMT1, Q8WUK0); Cardiolipin synthase (CRLS1, Q9UJA2); Glycerol-3-phosphate acyltransferase

Genes in the diagram:
GPAM

Metabolites:
CDP-DG(a-25:0/a-25:0); Coenzyme A; Cytidine monophosphate; Cytidine triphosphate; Dihydroxyacetone phosphate; Docosanoyl-CoA; Glycerol 3-phosphate; Hydrogen Ion; NAD; NADH; PG(16:0/16:0); Phosphate; Pyrophosphate; Tridecanoyl-CoA; Water

Reactions among these elements:
1. Dihydroxyacetone phosphate + NADH => Glycerol 3-phosphate + NAD; enzyme: Glycerol-3-phosphate dehydrogenase [NAD(+)], cytoplasmic (GPD1)

References:
PMID 16678169, PMID 21173190, PMID 22409430, PMID 18238778, PMID 16460752, PMID 24549054, PMID 7772607, PMID 14702039, PMID 17974005